One subsystem of KBase model GCF_000009145.1, a genome-scale metabolic model of Nitrosomonas europaea ATCC 19718: 8 reactions and 6 genes.
The model file names no subsystems; reactions are grouped by the subsystem or pathway that their identifiers have in BiGG, VMH, KEGG or MetaCyc, so a group may be only a fragment of its pathway.

- H2O + Acetyl-CoA + 3-Methyl-2-oxobutanoate => CoA + H+ + 2-Isopropylmalate in the cytosol. acetyl-CoA:3-methyl-2-oxobutanoate C-acetyltransferase (thioester-hydrolysing, carboxymethyl-forming) (EC 2.3.3.13, 4.1.3.12), encoded by ALW85_RS06875. KEGG R01213.
- 2-Isopropylmalate <=> H2O + 2-Isopropylmaleate in the cytosol. 2-Isopropylmalate hydro-lyase (EC 4.2.1.33), encoded by ALW85_RS03590 or ALW85_RS03580 or (ALW85_RS03580 and ALW85_RS03590). KEGG R03968.
- 3-Isopropylmalate <=> H2O + 2-Isopropylmaleate in the cytosol. 3-Isopropylmalate hydro-lyase (EC 4.2.1.33), encoded by ALW85_RS03590 or ALW85_RS03580 or (ALW85_RS03580 and ALW85_RS03590). KEGG R04001.
- 2-Aceto-2-hydroxybutanoate <=> (R)-3-Hydroxy-3-methyl-2-oxopentanoate in the cytosol. (S)-2-Aceto-2-hydroxybutanoate:NADP+ oxidoreductase (isomerizing) (EC 1.1.1.86, 5.4.99.3), encoded by ALW85_RS06890. KEGG R05069.
- NADP + 2,3-Dihydroxy-3-methylvalerate <=> NADPH + H+ + (R)-3-Hydroxy-3-methyl-2-oxopentanoate in the cytosol. (R)-2,3-Dihydroxy-3-methylpentanoate:NADP+ oxidoreductase (isomerizing) (EC 1.1.1.86), encoded by ALW85_RS06890. KEGG R05068.
- NAD + 3-Isopropylmalate <=> NADH + H+ + 2-isopropyl-3-oxosuccinate in the cytosol. 3-Isopropylmalate:NAD+ oxidoreductase (EC 1.1.1.85), encoded by ALW85_RS03595. KEGG R04426.
- 2,3-Dihydroxy-3-methylvalerate => H2O + 3MOP in the cytosol. (R)-2,3-Dihydroxy-3-methylpentanoate hydro-lyase (EC 4.2.1.9), encoded by ALW85_RS00570. KEGG R05070.
- NADP + 2,3-Dihydroxy-isovalerate <=> NADPH + H+ + 2-Oxo-3-hydroxyisovalerate in the cytosol. (R)-2,3-Dihydroxy-3-methylbutanoate:NADP+ oxidoreductase (isomerizing) (EC 1.1.1.86), encoded by ALW85_RS06890. KEGG R04440.

Genes: ALW85_RS06875, ALW85_RS06890, ALW85_RS03590, ALW85_RS03580, ALW85_RS03595, ALW85_RS00570

Subsystem: Valine, leucine and isoleucine biosynthesis